Carnobacterium_maltaromaticum_S39_bc39_testmultiplegenomes (TheMEMOLab/SalmonMicrobialGenomeAtlas_SMGA), a genome-scale metabolic model of Carnobacterium maltaromaticum: subsystems with one or two reactions
The model file names no subsystems; reactions are grouped by the subsystem or pathway that their identifiers have in BiGG, VMH, KEGG or MetaCyc, so a group may be only a fragment of its pathway.

- H2O + Diphosphate → 2 Phosphate + H+ in the cytosol. diphosphate phosphohydrolase (EC 3.6.1.1), encoded by Carnobacterium_maltaromaticum_S39_bc39__testmultiplegenomes.RAST.CDS.3706 or Carnobacterium_maltaromaticum_S39_bc39__testmultiplegenomes.RAST.CDS.2902 or (Carnobacterium_maltaromaticum_S39_bc39__testmultiplegenomes.RAST.CDS.2378 or Carnobacterium_maltaromaticum_S39_bc39__testmultiplegenomes.RAST.CDS.2377).
Subsystem: (aminomethyl)phosphonate degradation

- H+ + NAD+ + 2 Fe2+ ⇌ NADH + 2 Iron (Fe3+) in the cytosol. Fe2 plus NAD plus oxidoreductase (EC 1.16.1.7), encoded by unknown gene.
Subsystem: iron reduction and absorption

- ATP + Riboflavin ⇌ ADP + H+ + FMN in the cytosol. ATP riboflavin 5 phosphotransferase (EC 2.7.1.26), encoded by Carnobacterium_maltaromaticum_S39_bc39__testmultiplegenomes.RAST.CDS.2663.
- ATP + FMN → Diphosphate + FAD in the cytosol. ATP FMN adenylyltransferase (EC 2.7.7.2), encoded by Carnobacterium_maltaromaticum_S39_bc39__testmultiplegenomes.RAST.CDS.2663.
Subsystem: Riboflavin metabolism

- Pyruvate + NAD+ + CoA → CO2 + NADH + Acetyl-CoA in the cytosol. pyruvate NAD plus 2 oxidoreductase CoA acetylating (EC 1.2.1.-, 1.2.1.M10, 1.2.4.1), encoded by (Carnobacterium_maltaromaticum_S39_bc39__testmultiplegenomes.RAST.CDS.2002 or Carnobacterium_maltaromaticum_S39_bc39__testmultiplegenomes.RAST.CDS.2004 or Carnobacterium_maltaromaticum_S39_bc39__testmultiplegenomes.RAST.CDS.2003) or Carnobacterium_maltaromaticum_S39_bc39__testmultiplegenomes.RAST.CDS.2005 or (Carnobacterium_maltaromaticum_S39_bc39__testmultiplegenomes.RAST.CDS.2010 or Carnobacterium_maltaromaticum_S39_bc39__testmultiplegenomes.RAST.CDS.2011) or (Carnobacterium_maltaromaticum_S39_bc39__testmultiplegenomes.RAST.CDS.2008 or Carnobacterium_maltaromaticum_S39_bc39__testmultiplegenomes.RAST.CDS.2006 or Carnobacterium_maltaromaticum_S39_bc39__testmultiplegenomes.RAST.CDS.2007 or Carnobacterium_maltaromaticum_S39_bc39__testmultiplegenomes.RAST.CDS.2009).
Subsystem: pyruvate fermentation to acetate and lactate I

- H+ + Pyruvate → CO2 + Acetaldehyde in the cytosol. pyruvate carboxy lyase acetaldehyde forming (EC 4.1.1.1), encoded by Carnobacterium_maltaromaticum_S39_bc39__testmultiplegenomes.RAST.CDS.821.
Subsystem: pyruvate fermentation to ethanol II

- NAD+ + CoA + Acetaldehyde ⇌ H+ + NADH + Acetyl-CoA in the cytosol. acetaldehyde NAD plus oxidoreductase CoA acetylating (EC 1.2.1.10), encoded by (Carnobacterium_maltaromaticum_S39_bc39__testmultiplegenomes.RAST.CDS.2911 or Carnobacterium_maltaromaticum_S39_bc39__testmultiplegenomes.RAST.CDS.2914 or Carnobacterium_maltaromaticum_S39_bc39__testmultiplegenomes.RAST.CDS.2206 or Carnobacterium_maltaromaticum_S39_bc39__testmultiplegenomes.RAST.CDS.2913 or Carnobacterium_maltaromaticum_S39_bc39__testmultiplegenomes.RAST.CDS.2912 or Carnobacterium_maltaromaticum_S39_bc39__testmultiplegenomes.RAST.CDS.2910) or (Carnobacterium_maltaromaticum_S39_bc39__testmultiplegenomes.RAST.CDS.2914 or Carnobacterium_maltaromaticum_S39_bc39__testmultiplegenomes.RAST.CDS.2911 or Carnobacterium_maltaromaticum_S39_bc39__testmultiplegenomes.RAST.CDS.771 or Carnobacterium_maltaromaticum_S39_bc39__testmultiplegenomes.RAST.CDS.2910 or Carnobacterium_maltaromaticum_S39_bc39__testmultiplegenomes.RAST.CDS.2912 or Carnobacterium_maltaromaticum_S39_bc39__testmultiplegenomes.RAST.CDS.2913).
- 2-Oxoglutarate + L-Phenylalanine ⇌ L-Glutamate + Phenylpyruvate in the cytosol. L Phenylalanine 2 oxoglutarate aminotransferase (EC 2.6.1.1, 2.6.1.5, 2.6.1.57), encoded by Carnobacterium_maltaromaticum_S39_bc39__testmultiplegenomes.RAST.CDS.601 or Carnobacterium_maltaromaticum_S39_bc39__testmultiplegenomes.RAST.CDS.2284 or Carnobacterium_maltaromaticum_S39_bc39__testmultiplegenomes.RAST.CDS.2794.
Subsystem: Phenylalanine metabolism

- Phosphate + Acetyl-CoA ⇌ CoA + Acetyl phosphate in the cytosol. acetyl CoA phosphate acetyltransferase (EC 2.3.1.8), encoded by Carnobacterium_maltaromaticum_S39_bc39__testmultiplegenomes.RAST.CDS.912.
- ATP + Acetate ⇌ ADP + Acetyl phosphate in the cytosol. ATP acetate phosphotransferase (EC 2.7.2.1, 2.7.2.15), encoded by Carnobacterium_maltaromaticum_S39_bc39__testmultiplegenomes.RAST.CDS.1923 or Carnobacterium_maltaromaticum_S39_bc39__testmultiplegenomes.RAST.CDS.1922.
Subsystem: Taurine and hypotaurine metabolism

- 2 Acetyl-CoA → CoA + Acetoacetyl-CoA in the cytosol. Acetyl CoA acetyl CoA C acetyltransferase (EC 2.3.1.9), encoded by (Carnobacterium_maltaromaticum_S39_bc39__testmultiplegenomes.RAST.CDS.4371 or Carnobacterium_maltaromaticum_S39_bc39__testmultiplegenomes.RAST.CDS.4370) or (Carnobacterium_maltaromaticum_S39_bc39__testmultiplegenomes.RAST.CDS.4370 or Carnobacterium_maltaromaticum_S39_bc39__testmultiplegenomes.RAST.CDS.4371).
Subsystem: Fatty Acid Degradation

- O2 + Hydrogen peroxide → 2 H+ + 2 Superoxide anion in the cytosol. superoxide superoxide oxidoreductase (EC 1.15.1.1), encoded by Carnobacterium_maltaromaticum_S39_bc39__testmultiplegenomes.RAST.CDS.2892.
Subsystem: superoxide radicals degradation

- ATP + Thiamin → H+ + Thiamine diphosphate + AMP in the cytosol. ATP thiamine diphosphotransferase (EC 2.7.6.2), encoded by Carnobacterium_maltaromaticum_S39_bc39__testmultiplegenomes.RAST.CDS.2168.
Subsystem: Thiamine metabolism

- NADP+ + D-Glucose 6-phosphate → H+ + NADPH + 6-phospho-D-glucono-1,5-lactone in the cytosol. D glucose 6 phosphate NADP plus 1 oxidoreductase (EC 1.1.1.363, 1.1.1.49), encoded by Carnobacterium_maltaromaticum_S39_bc39__testmultiplegenomes.RAST.CDS.2900 or Carnobacterium_maltaromaticum_S39_bc39__testmultiplegenomes.RAST.CDS.2899 or Carnobacterium_maltaromaticum_S39_bc39__testmultiplegenomes.RAST.CDS.2898.
Subsystem: pentose phosphate pathway (oxidative branch) I

- NADPH + Propenoyl-CoA ⇌ NADP+ + Propanoyl-CoA in the cytosol. propanoyl CoA NADP plus 2 oxidoreductase (EC 1.3.1.-, 1.3.1.84), encoded by Carnobacterium_maltaromaticum_S39_bc39__testmultiplegenomes.RAST.CDS.4038.
Subsystem: Carbon fixation pathways in prokaryotes

- Phosphoenolpyruvate + Dihydroxyacetone ⇌ Pyruvate + Dihydroxyacetone phosphate in the cytosol. Phosphoenolpyruvate glycerone phosphotransferase (EC 2.7.1.121), encoded by Carnobacterium_maltaromaticum_S39_bc39__testmultiplegenomes.RAST.CDS.3240 or Carnobacterium_maltaromaticum_S39_bc39__testmultiplegenomes.RAST.CDS.175 or Carnobacterium_maltaromaticum_S39_bc39__testmultiplegenomes.RAST.CDS.175 or Carnobacterium_maltaromaticum_S39_bc39__testmultiplegenomes.RAST.CDS.176 or (Carnobacterium_maltaromaticum_S39_bc39__testmultiplegenomes.RAST.CDS.172 or Carnobacterium_maltaromaticum_S39_bc39__testmultiplegenomes.RAST.CDS.177).
Subsystem: glycerol degradation V

- D-Fructose 6-phosphate + Glyceraldehyde 3-phosphate ⇌ D-Xylulose 5-phosphate + D-Erythrose 4-phosphate in the cytosol. D Fructose 6 phosphate D glyceraldehyde 3 phosphate glycolaldehyde transferase (EC 2.2.1.1), encoded by Carnobacterium_maltaromaticum_S39_bc39__testmultiplegenomes.RAST.CDS.2738 or Carnobacterium_maltaromaticum_S39_bc39__testmultiplegenomes.RAST.CDS.2739 or Carnobacterium_maltaromaticum_S39_bc39__testmultiplegenomes.RAST.CDS.2737.
- Sedoheptulose 1,7-bisphosphate ⇌ Dihydroxyacetone phosphate + D-Erythrose 4-phosphate in the cytosol. Sedoheptulose 1 7 bisphosphate D glyceraldehyde 3 phosphate lyase (EC 4.1.2.-, 4.1.2.13), encoded by Carnobacterium_maltaromaticum_S39_bc39__testmultiplegenomes.RAST.CDS.444.
Subsystem: Carbon fixation in photosynthetic organisms

- ATP + Biotin → Diphosphate + Biotinyl 5 AMP in the cytosol. biotin CoA ligase AMP forming (EC 6.2.1.11, 6.3.4.10, 6.3.4.11), encoded by Carnobacterium_maltaromaticum_S39_bc39__testmultiplegenomes.RAST.CDS.2074.
- Biotinyl 5 AMP + Apocarboxylase (Lys residue) ⇌ H+ + AMP + Holocarboxylase (biotin covalent bound to Lys residue of apoC) in the cytosol. Biotinyl 5 AMP apo carboxylase ligase AMP forming (EC 6.3.4.10, 6.3.4.11, 6.3.4.15), encoded by Carnobacterium_maltaromaticum_S39_bc39__testmultiplegenomes.RAST.CDS.2074.
Subsystem: Biotin metabolism

- L-Histidine → Ammonium + Urocanate in the cytosol. L histidine ammonia lyase urocanate forming (EC 4.3.1.3), encoded by Carnobacterium_maltaromaticum_S39_bc39__testmultiplegenomes.RAST.CDS.1306.
Subsystem: Histidine metabolism

- Acetoacetyl-CoA + Butyrate (n-C4:0) → Butanoyl-CoA + Acetoacetate in the cytosol. Butanoyl CoA acetoacetate CoA transferase (EC 2.8.3.9), encoded by Carnobacterium_maltaromaticum_S39_bc39__testmultiplegenomes.RAST.CDS.1304.
- 6-Amino-2-oxohexanoate → H2O + H+ + Delta1-Piperideine-2-carboxylate in the cytosol. R04175, encoded by unknown gene.
Subsystem: Lysine degradation

- D-Arabinose 5-phosphate ⇌ D-Ribulose 5-phosphate in the cytosol. D arabinose 5 phosphate aldose ketose isomerase (EC 5.3.1.13), encoded by Carnobacterium_maltaromaticum_S39_bc39__testmultiplegenomes.RAST.CDS.2647.
Subsystem: superpathway of (Kdo)2-lipid A biosynthesis

- 2,4-Dihydroxyhept-2-enedioate → Pyruvate + Succinic semialdehyde in the cytosol. R01647 (EC 4.1.2.-), encoded by Carnobacterium_maltaromaticum_S39_bc39__testmultiplegenomes.RAST.CDS.3130.
Subsystem: Tyrosine metabolism

- ATP + Sedoheptulose 7-phosphate → ADP + H+ + Sedoheptulose 1,7-bisphosphate in the cytosol. ATP Sedoheptulose 7 phosphate 1 phosphotransferase (EC 2.7.1.11), encoded by Carnobacterium_maltaromaticum_S39_bc39__testmultiplegenomes.RAST.CDS.2226.
Subsystem: sedoheptulose bisphosphate bypass

- H2O + Acetyl-CoA + Acetoacetyl-CoA → H+ + CoA + Hydroxymethylglutaryl CoA in the cytosol. acetyl CoA acetoacetyl CoA C acetyltransferase thioester hydrolysing carboxymethyl forming (EC 2.3.3.10, 4.1.3.5), encoded by Carnobacterium_maltaromaticum_S39_bc39__testmultiplegenomes.RAST.CDS.4372 or Carnobacterium_maltaromaticum_S39_bc39__testmultiplegenomes.RAST.CDS.4373.
Subsystem: Synthesis and degradation of ketone bodies

- Pyruvate + L-Aspartate 4-semialdehyde → 2 H2O + H+ + 2,3-Dihydrodipicolinate in the cytosol. L Aspartate 4 semialdehyde hydro lyase adding pyruvate and cyclizing (EC 4.2.1.52), encoded by Carnobacterium_maltaromaticum_S39_bc39__testmultiplegenomes.RAST.CDS.2078.
Subsystem: L-lysine biosynthesis I

- H+ + 2c25dho → CO2 + 5-Oxo-4,5-dihydrofuran-2-acetate in the cytosol. 4 Carboxymuconolactone carboxy lyase (EC 4.1.1.44), encoded by Carnobacterium_maltaromaticum_S39_bc39__testmultiplegenomes.RAST.CDS.1385 or Carnobacterium_maltaromaticum_S39_bc39__testmultiplegenomes.RAST.CDS.2203.
Subsystem: Benzoate degradation

- 2 Amino 3 carboxymuconate semialdehyde → H2O + Quinolinate in the cytosol. R04293, encoded by unknown gene.
Subsystem: Tryptophan metabolism

- Isopentenyl diphosphate + Farnesyl diphosphate → H+ + Diphosphate + Trans,trans,cis-Geranylgeranyl diphosphate in the cytosol. Farnesyl diphosphate Isopentenyl diphosphate farnesyl cistransferase (EC 2.5.1.-), encoded by Carnobacterium_maltaromaticum_S39_bc39__testmultiplegenomes.RAST.CDS.2697 or Carnobacterium_maltaromaticum_S39_bc39__testmultiplegenomes.RAST.CDS.2696.
Subsystem: rubber biosynthesis

- UDP-N-acetyl-D-mannosamine + Undecaprenyl diphospho N-acetyl-glucosamine ⇌ UDP + acbdma14gapuc in the cytosol. UDP N acetyl D mannosamine N acetyl beta D glucosaminyldiphosphoundecaprenol beta 1 4 N acetylmannosaminyltransferase (EC 2.4.1.187), encoded by Carnobacterium_maltaromaticum_S39_bc39__testmultiplegenomes.RAST.CDS.213.
Subsystem: poly(ribitol phosphate) wall teichoic acid biosynthesis I (B. subtilis)

- 2 H+ + NADPH + FMN → NADP+ + Reduced FMN in the cytosol. FMNH2 NADP plus oxidoreductase (EC 1.5.1.-, 1.5.1.29, 1.5.1.38), encoded by Carnobacterium_maltaromaticum_S39_bc39__testmultiplegenomes.RAST.CDS.2604.
Subsystem: Butirosin and neomycin biosynthesis

- NADP+ + Hydroxymethylglutathione ⇌ H+ + NADPH + S-Formylglutathione in the cytosol. S hydroxymethylglutathione NADP plus oxidoreductase (EC 1.1.1.284), encoded by Carnobacterium_maltaromaticum_S39_bc39__testmultiplegenomes.RAST.CDS.692.
Subsystem: formaldehyde oxidation II (glutathione-dependent)

- Reduced thioredoxin + 3'-Phosphoadenylyl sulfate → H+ + Adenosine 3',5'-bisphosphate + Oxidized thioredoxin + Sulfite in the cytosol. adenosine 3 5 bisphosphate sulfite oxidized thioredoxin oxidoreductase 3 phosphoadenosine 5 phosphosulfate forming (EC 1.8.4.8), encoded by Carnobacterium_maltaromaticum_S39_bc39__testmultiplegenomes.RAST.CDS.3288 or Carnobacterium_maltaromaticum_S39_bc39__testmultiplegenomes.RAST.CDS.3086 or Carnobacterium_maltaromaticum_S39_bc39__testmultiplegenomes.RAST.CDS.3287.
Subsystem: Sulfur metabolism

- Isopentenyl diphosphate + Geranylgeranyl diphosphate → H+ + Diphosphate + All trans Pentaprenyl diphosphate in the cytosol. geranylgeranyl diphosphate isopentenyl diphosphate transtransferase (EC 2.5.1.81), encoded by Carnobacterium_maltaromaticum_S39_bc39__testmultiplegenomes.RAST.CDS.4661 or Carnobacterium_maltaromaticum_S39_bc39__testmultiplegenomes.RAST.CDS.4662.
Subsystem: ophiobolin F biosynthesis

- D-Glucose [extracellular space] + H+ [extracellular space] → H+ [cytosol] + D-Glucose [cytosol]. D glucose transport in via proton symport, encoded by Carnobacterium_maltaromaticum_S39_bc39__testmultiplegenomes.RAST.CDS.1241.
Subsystem: 1,3-propanediol biosynthesis (engineered)

- Glycerol [cytosol] ⇌ Glycerol [extracellular space]. RXN0 1683cemaizeexpGLYCEROL, encoded by Carnobacterium_maltaromaticum_S39_bc39__testmultiplegenomes.RAST.CDS.1552 or Carnobacterium_maltaromaticum_S39_bc39__testmultiplegenomes.RAST.CDS.259.
Subsystem: glycerol degradation I

- ATP + CoA + Tetradecanoate (n-C14:0) → H+ + Diphosphate + AMP + Tetradecanoyl-CoA (n-C14:0CoA) in the cytosol. acyl coenzyme A ligase (EC 6.2.1.3), encoded by Carnobacterium_maltaromaticum_S39_bc39__testmultiplegenomes.RAST.CDS.430 or Carnobacterium_maltaromaticum_S39_bc39__testmultiplegenomes.RAST.CDS.431.
- ATP + CoA + Octadecanoate (n-C18:0) → H+ + Diphosphate + AMP + Stearoyl-CoA (n-C18:0CoA) in the cytosol. acyl coenzyme A ligase (EC 6.2.1.3), encoded by Carnobacterium_maltaromaticum_S39_bc39__testmultiplegenomes.RAST.CDS.430 or Carnobacterium_maltaromaticum_S39_bc39__testmultiplegenomes.RAST.CDS.431.
Subsystem: long-chain fatty acid activation

- S-Ribosyl-L-homocysteine → 4,5-dihydroxy-2,3-pentanedione + L-Homocysteine in the cytosol. S ribosylhomocysteine lyase (EC 4.4.1.21), encoded by Carnobacterium_maltaromaticum_S39_bc39__testmultiplegenomes.RAST.CDS.260.
Subsystem: S-adenosyl-L-methionine cycle I

- H2O + L-ascorbate-6-phosphate → 3-keto-L-gulonate-6-phosphate in the cytosol. R07677 (EC 3.1.1.-), encoded by Carnobacterium_maltaromaticum_S39_bc39__testmultiplegenomes.RAST.CDS.2055.
Subsystem: Ascorbate and aldarate metabolism

- ATP + Lipoate → Diphosphate + Lipoyl-AMP(1-) in the cytosol. ATP lipoate adenylyltransferase (EC 2.7.7.63), encoded by Carnobacterium_maltaromaticum_S39_bc39__testmultiplegenomes.RAST.CDS.3215 or Carnobacterium_maltaromaticum_S39_bc39__testmultiplegenomes.RAST.CDS.3929.
- ATP + Lipoate → Diphosphate + Lipoyl-AMP(1-) in the cytosol. ATP lipoate adenylyltransferase (EC 2.7.7.63), encoded by Carnobacterium_maltaromaticum_S39_bc39__testmultiplegenomes.RAST.CDS.3929 or Carnobacterium_maltaromaticum_S39_bc39__testmultiplegenomes.RAST.CDS.3215.
Subsystem: Lipoic acid metabolism

- ATP + ACP + Decanoate (n-C10:0) → H+ + Diphosphate + AMP + Decanoyl-ACP (n-C10:0ACP) in the cytosol. acyl acyl carrier protein synthetase n C10 0 (EC 6.2.1.20), encoded by Carnobacterium_maltaromaticum_S39_bc39__testmultiplegenomes.RAST.CDS.2181 or Carnobacterium_maltaromaticum_S39_bc39__testmultiplegenomes.RAST.CDS.2847.
Subsystem: 9-decynoate biosynthesis

- UDP-N-acetyl-D-glucosamine + Undecaprenyl phosphate ⇌ UMP + Undecaprenyl diphospho N-acetyl-glucosamine in the cytosol. UDP N acetyl D glucosamine undecaprenyl phosphate N acetyl D glucosamine phosphotransferase (EC 2.7.8.33), encoded by Carnobacterium_maltaromaticum_S39_bc39__testmultiplegenomes.RAST.CDS.3745.
Subsystem: enterobacterial common antigen biosynthesis

- 1,4-Dihydroxy-2-naphthoate + All-trans-Octaprenyl diphosphate → Diphosphate + CO2 + 2-Demethylmenaquinol 8 in the cytosol. 1 4 dihydroxy 2 naphthoate octaprenyltransferase (EC 2.5.1.74), encoded by Carnobacterium_maltaromaticum_S39_bc39__testmultiplegenomes.RAST.CDS.1368 or Carnobacterium_maltaromaticum_S39_bc39__testmultiplegenomes.RAST.CDS.1533 or Carnobacterium_maltaromaticum_S39_bc39__testmultiplegenomes.RAST.CDS.4653.
- S-Adenosyl-L-methionine + 2-Demethylmenaquinol 8 ⇌ H+ + S-Adenosyl-L-homocysteine + Menaquinol 8 in the cytosol. ADOMET DMK METHYLTRANSFER RXNc (EC 2.1.1.163), encoded by Carnobacterium_maltaromaticum_S39_bc39__testmultiplegenomes.RAST.CDS.898 or Carnobacterium_maltaromaticum_S39_bc39__testmultiplegenomes.RAST.CDS.899 or Carnobacterium_maltaromaticum_S39_bc39__testmultiplegenomes.RAST.CDS.897.
Subsystem: superpathway of chorismate metabolism

- L-Ascorbate [extracellular space] + Phosphoenolpyruvate [cytosol] ⇌ Pyruvate [cytosol] + L-ascorbate-6-phosphate [cytosol]. RXN0 2461cp, encoded by (Carnobacterium_maltaromaticum_S39_bc39__testmultiplegenomes.RAST.CDS.2057 or Carnobacterium_maltaromaticum_S39_bc39__testmultiplegenomes.RAST.CDS.2056 or Carnobacterium_maltaromaticum_S39_bc39__testmultiplegenomes.RAST.CDS.2058) or Carnobacterium_maltaromaticum_S39_bc39__testmultiplegenomes.RAST.CDS.2059 or Carnobacterium_maltaromaticum_S39_bc39__testmultiplegenomes.RAST.CDS.2060.
Subsystem: L-ascorbate degradation I (bacterial, anaerobic)

- ADP [cytosol] + Phosphate [cytosol] + 4 H+ [extracellular space] ⇌ ATP [cytosol] + H2O [cytosol] + 3 H+ [cytosol]. F1 ATPase (EC 3.6.3.14, 7.1.2.2), encoded by Carnobacterium_maltaromaticum_S39_bc39__testmultiplegenomes.RAST.CDS.1212 or Carnobacterium_maltaromaticum_S39_bc39__testmultiplegenomes.RAST.CDS.1211 or (Carnobacterium_maltaromaticum_S39_bc39__testmultiplegenomes.RAST.CDS.1216 and Carnobacterium_maltaromaticum_S39_bc39__testmultiplegenomes.RAST.CDS.1213 and Carnobacterium_maltaromaticum_S39_bc39__testmultiplegenomes.RAST.CDS.1217 and Carnobacterium_maltaromaticum_S39_bc39__testmultiplegenomes.RAST.CDS.1214 and Carnobacterium_maltaromaticum_S39_bc39__testmultiplegenomes.RAST.CDS.1215) or Carnobacterium_maltaromaticum_S39_bc39__testmultiplegenomes.RAST.CDS.1210.
Subsystem: ATP biosynthesis

- Glycerol 3-phosphate + Ubiquinone-8 → Dihydroxyacetone phosphate + Ubiquinol-8 in the cytosol. sn glycerol 3 phosphate ubiquinone 8 oxidoreductase (EC 1.1.5.3, 1.1.99.5), encoded by Carnobacterium_maltaromaticum_S39_bc39__testmultiplegenomes.RAST.CDS.1554 or Carnobacterium_maltaromaticum_S39_bc39__testmultiplegenomes.RAST.CDS.1556 or Carnobacterium_maltaromaticum_S39_bc39__testmultiplegenomes.RAST.CDS.1557 or Carnobacterium_maltaromaticum_S39_bc39__testmultiplegenomes.RAST.CDS.1555.
- Glycerol 3-phosphate + 2-Demethylmenaquinone 8 → Dihydroxyacetone phosphate + 2-Demethylmenaquinol 8 in the cytosol. anaerobic glycerol 3 phosphate dehydrogenase (EC 1.1.5.3, 1.1.99.5), encoded by Carnobacterium_maltaromaticum_S39_bc39__testmultiplegenomes.RAST.CDS.1556 or Carnobacterium_maltaromaticum_S39_bc39__testmultiplegenomes.RAST.CDS.1554 or Carnobacterium_maltaromaticum_S39_bc39__testmultiplegenomes.RAST.CDS.1555 or Carnobacterium_maltaromaticum_S39_bc39__testmultiplegenomes.RAST.CDS.1557.
Subsystem: glycerol-3-phosphate to cytochrome bo oxidase electron transfer

- 3 H+ + ADP-L-glycero-D-manno-heptose + KDO(2)-lipid (A) → ADP + Heptosyl-kdo2-lipidA in the cytosol. RXN0 5118c (EC 2.4.-.-), encoded by unknown gene.
- ADP-L-glycero-D-manno-heptose + Heptosyl-kdo2-lipidA → ADP + Heptosyl-heptosyl-kdo2-lipidA in the cytosol. RXN0 5061c (EC 2.-.-.-), encoded by unknown gene.
Subsystem: Lipid A-core biosynthesis (E. coli K-12)

- D-Lactate + Ubiquinone-8 → Pyruvate + Ubiquinol-8 in the cytosol. DLACTDEHYDROGFAD RXNcmetaexpCPD 9956 (EC 1.1.-.-, 1.1.2.4, 1.1.5.-), encoded by Carnobacterium_maltaromaticum_S39_bc39__testmultiplegenomes.RAST.CDS.243 or Carnobacterium_maltaromaticum_S39_bc39__testmultiplegenomes.RAST.CDS.244.
Subsystem: superpathway of methylglyoxal degradation

- H+ + NADH + Ubiquinone-8 → NAD+ + Ubiquinol-8 in the cytosol. dihydronicotinamide adenine dinucleotide coenzyme Q reductase (EC 1.6.5.2, 1.6.5.3, 1.6.5.9), encoded by (Carnobacterium_maltaromaticum_S39_bc39__testmultiplegenomes.RAST.CDS.1156 or Carnobacterium_maltaromaticum_S39_bc39__testmultiplegenomes.RAST.CDS.1370 or Carnobacterium_maltaromaticum_S39_bc39__testmultiplegenomes.RAST.CDS.1155 or Carnobacterium_maltaromaticum_S39_bc39__testmultiplegenomes.RAST.CDS.3255 or Carnobacterium_maltaromaticum_S39_bc39__testmultiplegenomes.RAST.CDS.2411 or Carnobacterium_maltaromaticum_S39_bc39__testmultiplegenomes.RAST.CDS.3256) or (Carnobacterium_maltaromaticum_S39_bc39__testmultiplegenomes.RAST.CDS.4328 or Carnobacterium_maltaromaticum_S39_bc39__testmultiplegenomes.RAST.CDS.4327).
Subsystem: aerobic respiration I (cytochrome c)

- NAD+ + CoA + actn_R ⇌ H+ + NADH + Acetyl-CoA + Acetaldehyde in the cytosol. acetyl CoA acetoin O acetyltransferase (EC 2.3.1.190), encoded by Carnobacterium_maltaromaticum_S39_bc39__testmultiplegenomes.RAST.CDS.3928 or (Carnobacterium_maltaromaticum_S39_bc39__testmultiplegenomes.RAST.CDS.3927 or Carnobacterium_maltaromaticum_S39_bc39__testmultiplegenomes.RAST.CDS.3926).
Subsystem: acetoin degradation

- NAD+ + 6-Phospho-D-gluconate → CO2 + NADH + D-Ribulose 5-phosphate in the cytosol. RXN 3341c (EC 1.1.1.343, 1.1.1.44), encoded by Carnobacterium_maltaromaticum_S39_bc39__testmultiplegenomes.RAST.CDS.2989 or Carnobacterium_maltaromaticum_S39_bc39__testmultiplegenomes.RAST.CDS.2988 or Carnobacterium_maltaromaticum_S39_bc39__testmultiplegenomes.RAST.CDS.905 or Carnobacterium_maltaromaticum_S39_bc39__testmultiplegenomes.RAST.CDS.2990 or Carnobacterium_maltaromaticum_S39_bc39__testmultiplegenomes.RAST.CDS.904.
Subsystem: heterolactic fermentation

- Hydrogen peroxide + 6-Amino-2-oxohexanoate → H2O + CO2 + 5-Aminopentanoate in the cytosol. RXN 8243c, encoded by unknown gene.
Subsystem: L-lysine degradation VII

- UDP-2-acetamido-2,6-dideoxy-beta-L-talose ⇌ UDP-2-acetamido-2,6-dideoxy-L-galactose(2-) in the cytosol. UDP 2 acetamido 2 6 dideoxy beta L talose 2 epimerase (EC 5.1.3.28), encoded by Carnobacterium_maltaromaticum_S39_bc39__testmultiplegenomes.RAST.CDS.3462.
Subsystem: UDP-N-acetyl-beta-L-fucosamine biosynthesis

- H2O + 2 Oxidized ferredoxin + Formyl-methanofurans ⇌ H+ + CO2 + 2 Reduced ferredoxin + Methanofurans in the cytosol. R_rxn46184 (EC 1.2.7.12), encoded by Carnobacterium_maltaromaticum_S39_bc39__testmultiplegenomes.RAST.CDS.3717 or Carnobacterium_maltaromaticum_S39_bc39__testmultiplegenomes.RAST.CDS.3718.
Subsystem: methanogenesis from H2 and CO2